Murein Recycling in an organism or community that the file does not name
Subsystem of SRR9275332.asm1 (Gibbons-Lab/2021_microbiome_course_data), a genome-scale metabolic model of an organism or community that the file does not name. It holds 26 reactions and 11 genes.
The model file names no subsystems; reactions are grouped by the subsystem or pathway that their identifiers have in BiGG, VMH, KEGG or MetaCyc, so a group may be only a fragment of its pathway.

reaction | equation | compartment | EC | gene rule | PMID
D-alanine-D-alanine dipeptidase | D-Alanyl-D-alanine + H2O -> 2 D-Alanine | cytosol | 3.4.13.22 | k141_50_43 | -
L-alanyl-gamma-L-glutamate peptidase | L-alanine-L-glutamate + H2O -> L-Alanine + L-Glutamate | cytosol | 3.4.13.18 | - | -
Murein D,D-endopeptidase (murein4px4px4p) (periplasm) | H2O + Three disacharide linked murein units (tetrapeptide crosslinked tetrapeptide (A2pm->D-ala) & tetrapeptide corsslinked tetrapeptide (A2pm->D-ala)) (middle of chain) -> Three disacharide linked murein units (tetrapeptide crosslinked tetrapeptide (A2pm->D-ala), one uncrosslinked tetrapaptide) (middle of chain) | periplasm | - | - | -
Murein lytic transglycosylase (murein4px4p4p) (periplasm) | Three disacharide linked murein units (tetrapeptide crosslinked tetrapeptide (A2pm->D-ala), one uncrosslinked tetrapaptide) (middle of chain) -> N-Acetyl-D-glucosamine(anhydrous)N-Acetylmuramyl-tetrapeptide + Two disacharide linked murein units, tetrapeptide corsslinked tetrapeptide (A2pm->D-ala) (middle of chain) | periplasm | - | k141_34_90 | -
N-Acetyl-D-glucosamine(anhydrous)N-Acetylmuramyl-tetrapeptide amidase (periplasm) | N-Acetyl-D-glucosamine(anhydrous)N-Acetylmuramyl-tetrapeptide + H2O -> L-alanine-D-glutamate-meso-2,6-diaminoheptanedioate-D-alanine + N-Acetyl-D-glucosamine(anhydrous)N-Acetylmuramic acid | periplasm | - | - | -
Tetrapeptide (LalaDgluMdapDala) transport via ABC system (periplasm) | L-alanine-D-glutamate-meso-2,6-diaminoheptanedioate-D-alanine [periplasm] + ATP [cytosol] + H2O [cytosol] -> L-alanine-D-glutamate-meso-2,6-diaminoheptanedioate-D-alanine [cytosol] + ADP [cytosol] + H+ [cytosol] + Phosphate [cytosol] | several | - | k141_40_94 or (k141_37_204 and k141_40_54 and k141_40_94) or (k141_37_205 and k141_40_56 and k141_40_94) or (k141_37_204 and k141_37_205 and k141_40_53 and k141_40_54) or (k141_37_204 and k141_37_205 and k141_40_54 and k141_40_94) | -
UDP-N-acetylmuramate:L-alanyl-gamma-D-glutamyl-meso-diaminopimelate-D-alanine ligase | L-alanine-D-glutamate-meso-2,6-diaminoheptanedioate-D-alanine + ATP + UDP-N-acetylmuramate -> ADP + H+ + Phosphate + UDP-N-acetylmuramoyl-L-alanyl-D-gamma-glutamyl-meso-2,6-diaminopimelate-D-alanine | cytosol | - | k141_40_120 | -
UDP-N-acetylmuramoyl-L-alanyl-D-gamma-glutamyl-meso-2,6-diaminopimelate-D-alanine L,D-carboxypeptidase | H2O + UDP-N-acetylmuramoyl-L-alanyl-D-gamma-glutamyl-meso-2,6-diaminopimelate-D-alanine -> D-Alanine + UDP-N-acetylmuramoyl-L-alanyl-D-gamma-glutamyl-meso-2,6-diaminopimelate | cytosol | - | - | -
GlcNAc-anhMurNAc tetrapeptide transport in via proton symport (periplasm) | N-Acetyl-D-glucosamine(anhydrous)N-Acetylmuramyl-tetrapeptide [periplasm] + H+ [periplasm] -> N-Acetyl-D-glucosamine(anhydrous)N-Acetylmuramyl-tetrapeptide [cytosol] + H+ [cytosol] | several | - | - | -
N-Acetyl-D-glucosamine(anhydrous)N-Acetylmuramyl-tetrapeptide beta -1,4-N-acetylglucosaminidase | N-Acetyl-D-glucosamine(anhydrous)N-Acetylmuramyl-tetrapeptide + H2O -> N-Acetyl-D-glucosamine + 1,6-anhydrous-N-Acetylmuramyl-tetrapeptide | cytosol | - | k141_40_111 | -
N-acetylglucosamine kinase | N-Acetyl-D-glucosamine + ATP -> N-Acetyl-D-glucosamine 6-phosphate + ADP + H+ | cytosol | 2.7.1.59 | - | -
Anhydrous-N-Acetylmuramyl-tetrapeptide amidase | 1,6-anhydrous-N-Acetylmuramyl-tetrapeptide + H2O -> L-alanine-D-glutamate-meso-2,6-diaminoheptanedioate-D-alanine + 1,6-anhydrous-N-Acetylmuramate | cytosol | - | - | -
1,6-anhydrous-N-Acetylmuramate kinase | 1,6-anhydrous-N-Acetylmuramate + ATP + H2O -> N-acetylmuramate 6-phosphate + ADP + H+ | cytosol | - | - | -
Murein D,D-endopeptidase (murein4px4p) (periplasm) | H2O + Two disacharide linked murein units, tetrapeptide corsslinked tetrapeptide (A2pm->D-ala) (middle of chain) -> Two linked disacharide tetrapeptide murein units (uncrosslinked, middle of chain) | periplasm | - | - | -
Murein lytic transglycosylase (murein4p4p) (periplasm) | Two linked disacharide tetrapeptide murein units (uncrosslinked, middle of chain) -> 2 N-Acetyl-D-glucosamine(anhydrous)N-Acetylmuramyl-tetrapeptide | periplasm | - | k141_34_90 | -
Murein L,D-endopeptidase (murein3px3p) (periplasm) | H2O + Two disacharide linked murein units, tripeptide crosslinked tripeptide (A2pm->A2pm) (middle of chain) -> Two linked disacharide tripeptide murein units (uncrosslinked, middle of chain) | periplasm | - | - | -
Murein lytic transglycosylase (murein3p3p) (periplasm) | Two linked disacharide tripeptide murein units (uncrosslinked, middle of chain) -> 2 N-Acetyl-D-glucosamine(anhydrous)N-Acetylmuramyl-tripeptide | periplasm | - | k141_34_90 | -
N-Acetyl-D-glucosamine(anhydrous)N-Acetylmuramyl-tripeptide amidase (periplasm) | N-Acetyl-D-glucosamine(anhydrous)N-Acetylmuramyl-tripeptide + H2O -> L-alanine-D-glutamate-meso-2,6-diaminoheptanedioate + N-Acetyl-D-glucosamine(anhydrous)N-Acetylmuramic acid | periplasm | - | - | -
Tripeptide (LalaDgluMdap) transport via ABC system (periplasm) | L-alanine-D-glutamate-meso-2,6-diaminoheptanedioate [periplasm] + ATP [cytosol] + H2O [cytosol] -> L-alanine-D-glutamate-meso-2,6-diaminoheptanedioate [cytosol] + ADP [cytosol] + H+ [cytosol] + Phosphate [cytosol] | several | - | k141_40_94 or (k141_40_56 and k141_40_94 and k141_8_17) or (k141_37_204 and k141_37_205 and k141_40_54 and k141_40_94) or (k141_37_204 and k141_40_53 and k141_40_54 and k141_8_17) or (k141_37_204 and k141_40_54 and k141_40_94 and k141_8_17) | -
UDP-N-acetylmuramate:L-alanyl-gamma-D-glutamyl-meso-diaminopimelate ligase | L-alanine-D-glutamate-meso-2,6-diaminoheptanedioate + ATP + UDP-N-acetylmuramate -> ADP + H+ + Phosphate + UDP-N-acetylmuramoyl-L-alanyl-D-gamma-glutamyl-meso-2,6-diaminopimelate | cytosol | - | k141_40_120 | -
GlcNAc-anhMurNAc tripeptide transport in via proton symport (periplasm) | N-Acetyl-D-glucosamine(anhydrous)N-Acetylmuramyl-tripeptide [periplasm] + H+ [periplasm] -> N-Acetyl-D-glucosamine(anhydrous)N-Acetylmuramyl-tripeptide [cytosol] + H+ [cytosol] | several | - | - | -
N-Acetyl-D-glucosamine(anhydrous)N-Acetylmuramyl-tripeptide amidase | N-Acetyl-D-glucosamine(anhydrous)N-Acetylmuramyl-tripeptide + H2O -> L-alanine-D-glutamate-meso-2,6-diaminoheptanedioate + N-Acetyl-D-glucosamine(anhydrous)N-Acetylmuramic acid | cytosol | - | - | -
N-Acetyl-D-glucosamine(anhydrous)N-Acetylmuramyl beta -1,4-N-acetylglucosaminidase | N-Acetyl-D-glucosamine(anhydrous)N-Acetylmuramic acid + H2O -> N-Acetyl-D-glucosamine + 1,6-anhydrous-N-Acetylmuramate | cytosol | - | k141_40_111 | -
N-Acetyl-D-glucosamine(anhydrous)N-Acetylmuramyl-tripeptide beta -1,4-N-acetylglucosaminidase | N-Acetyl-D-glucosamine(anhydrous)N-Acetylmuramyl-tripeptide + H2O -> N-Acetyl-D-glucosamine + 1,6-anhydrous-N-Acetylmuramyl-tripeptide | cytosol | - | k141_40_111 | -
Anhydrous-N-Acetylmuramyl-tripeptide amidase | 1,6-anhydrous-N-Acetylmuramyl-tripeptide + H2O -> L-alanine-D-glutamate-meso-2,6-diaminoheptanedioate + 1,6-anhydrous-N-Acetylmuramate | cytosol | - | - | -
Murein lytic transglycosylase (murein4p3p) (periplasm) | Two linked disacharide tetrapeptide and tripeptide murein units (uncrosslinked, middle of chain) -> N-Acetyl-D-glucosamine(anhydrous)N-Acetylmuramyl-tripeptide + N-Acetyl-D-glucosamine(anhydrous)N-Acetylmuramyl-tetrapeptide | periplasm | - | k141_34_90 | -

Genes: k141_40_94, k141_40_56, k141_8_17, k141_37_204, k141_37_205, k141_40_54, k141_40_53, k141_40_111, k141_50_43, k141_34_90, k141_40_120